Cell wall biosynthesis in Staphylococcus capitis VCU116
Subsystem of AGORA2 Staphylococcus capitis VCU116, a genome-scale metabolic model of Staphylococcus capitis VCU116, version 2.01. It holds 83 reactions and 43 genes.

1. dTDP-4-amino-4,6-dideoxy-D-glucose ammonia-lyase(dTDP-3-oxo-4,6-dideoxy-D-glucose-forming)
   dTDP-4-amino-4,6-dideoxy-D-galactose ⇌ dTDP-3-oxo-4,6-dideoxy-D-glucose + Ammonium  (cytosol)
   Genes: WP_002433307.1 or SEVCU116_RS08645

2. R07384
   CMP + 2 H+ + Plasmenylethanolamine ⇌ 1-Alkenyl-2-acylglycerol + CDP-ethanolamine(1-)  (cytosol)
   Genes: SEVCU116_RS07490 or WP_002435205.1

3. CDP-glycerol polyglycerophosphate glycerophosphotransferase
   N-Acetyl-beta-D-mannosaminyl-1,4-N-acetyl-D- glucosaminyldiphosphoundecaprenol + 45 CDPglycerol ⇌ 45 CMP + 45 H+ + Prenol-45n teichoic acid  (cytosol)
   Genes: SEVCU116_RS08130 and SEVCU116_RS06100

4. D-alanine-polyphosphoribitol ligase
   45 D-alanine + 45 ATP + Prenol-45n teichoic acid → 45 AMP + 45 H2O + 45 Diphosphate + Prenol-45n teichoic acid-alanine substituted  (cytosol)
   Genes: SEVCU116_RS08890 and (SEVCU116_RS08885 or WP_002433359.1) and unknown gene and SEVCU116_RS08880

5. Teichoic acid D-alanine substituted export
   Peptidoglycan polymer (n-1 subunits) + Prenol-45n teichoic acid-alanine substituted ⇌ glycerol teichoic acid (n=45), linked, D-ala substituted + Undecaprenyl phosphate  (cytosol)
   Genes: (SEVCU116_RS03365 or SEVCU116_RS06110) and (SEVCU116_RS06105 or SEVCU116_RS03360)

6. UDP-N-acetylglucosamine:undecaprenylphosphate N-acetylglucosamine -1-phosphate transferase, EC 2.7.8.33
   UDP-N-acetyl-alpha-D-glucosamine(2-) + Undecaprenyl phosphate → UMP + Undecaprenyl diphospho N-acetyl-glucosamine  (cytosol)
   Genes: SEVCU116_RS00290

7. Minor teichoic acid synthesis (n=30)
   H2O + 30 UDP-N-acetyl-D-galactosamine(2-) + 30 UDPglucose ⇌ minor teichoic acid (acetylgalactosamine glucose phosphate, n=30) + 30 UDP + 30 UMP  (cytosol)

8. phospho-N-acetylmuramoyl-pentapeptide-transferase (gamma-glutamate), EC 2.7.8.13
   UDP-N-acetylmuramoyl-L-alanyl-gamma-D-glutamyl-L-lysyl-D-alanyl-D-alanine + Undecaprenyl phosphate → Undecaprenyl-diphospho-N-acetylmuramoyl-L-alanyl-gamma-D-glutamyl-L-lysyl-D-alanyl-D-alanine + UMP  (cytosol)
   Genes: WP_002435205.1 or SEVCU116_RS07490

9. UDP-N-acetylglucosamine-N-acetylmuramyl-(pentapeptide)pyrophosphoryl-undecaprenol N-acetylglucosamine transferase, EC 2.4.1.227
   Undecaprenyl-diphospho-N-acetylmuramoyl-L-alanyl-gamma-D-glutamyl-L-lysyl-D-alanyl-D-alanine + UDP-N-acetyl-alpha-D-glucosamine(2-) → H+ + Undecaprenyl-diphospho-N-acetylmuramoyl-(N-acetylglucosamine)-L-alanyl-gamma-D-glutamyl-L-lysyl-D-alanyl-D-alanine + UDP  (cytosol)
   Genes: WP_002433989.1 or SEVCU116_RS10985

10. glutamine synthetase (uaaGgla), EC 6.3.1.2
   ATP + Ammonium + Undecaprenyl-diphospho-N-acetylmuramoyl-(N-acetylglucosamine)-L-alanyl-gamma-D-glutamyl-L-lysyl-D-alanyl-D-alanine → ADP + H+ + phosphate + Undecaprenyl-diphospho-N-acetylmuramoyl-(N-acetylglucosamine)-L-alanyl-D-isoglutaminyl-L-lysyl-D-alanyl-D-alanine  (cytosol)
   Genes: SEVCU116_RS10410

11. phospho-N-acetylmuramoyl-pentapeptide-transferase (meso-2,6-diaminopimelate), EC 2.7.8.13
   Undecaprenyl phosphate + UDP-N-acetylmuramoyl-L-alanyl-D-glutamyl-meso-2,6-diaminopimeloyl-D-alanyl-D-alanine → Undecaprenyl-diphospho-N-acetylmuramoyl-L-alanyl-D-glutamyl-meso-2,6-diaminopimeloyl-D-alanyl-D-alanine + UMP  (cytosol)
   Genes: SEVCU116_RS07490 or WP_002435205.1

12. UDP-N-acetylglucosamine-N-acetylmuramyl-(pentapeptide)pyrophosphoryl-undecaprenol N-acetylglucosamine transferase, EC 2.4.1.227
   UDP-N-acetyl-alpha-D-glucosamine(2-) + Undecaprenyl-diphospho-N-acetylmuramoyl-L-alanyl-D-glutamyl-meso-2,6-diaminopimeloyl-D-alanyl-D-alanine → H+ + Undecaprenyl-diphospho-N-acetylmuramoyl-(N-acetylglucosamine)-L-ala-D-glu-meso-2,6-diaminopimeloyl-D-ala-D-ala + UDP  (cytosol)
   Genes: WP_002433989.1 or SEVCU116_RS10985

13. glutamine synthetase (uaagmda), EC 6.3.1.2
   ATP + Ammonium + Undecaprenyl-diphospho-N-acetylmuramoyl-(N-acetylglucosamine)-L-ala-D-glu-meso-2,6-diaminopimeloyl-D-ala-D-ala → ADP + H+ + phosphate + Undecaprenyl-diphospho-N-acetylmuramoyl-(N-acetylglucosamine)-L-alanyl-D-glutaminyl-meso-2,6-diaminopimeloyl-D-alanyl-D-alanine  (cytosol)
   Genes: SEVCU116_RS10410

14. Peptidoglycan subunit synthesis
   Peptidoglycan polymer (n-1 subunits) + H+ + Undecaprenyl-diphospho-N-acetylmuramoyl-(N-acetylglucosamine)-L-ala-D-glu-meso-2,6-diaminopimeloyl-D-ala-D-ala → Peptidoglycan polymer (n subunits) + CO2 + Undecaprenyl diphosphate  (cytosol)
   Genes: SEVCU116_RS11105 or SEVCU116_RS01760

15. undecaprenyl-diphosphatase, EC 3.6.1.27
   H2O + Undecaprenyl diphosphate → H+ + phosphate + Undecaprenyl phosphate  (cytosol)
   Genes: WP_002433118.1 or SEVCU116_RS05890

16. Teichoic acid glucose substituted export
   Peptidoglycan polymer (n-1 subunits) + Prenol-45n teichoic acid-glucose substituted ⇌ glycerol teichoic acid (n=45), linked, glucose substituted + Undecaprenyl phosphate  (cytosol)
   Genes: (SEVCU116_RS06105 or SEVCU116_RS03360) and (SEVCU116_RS03365 or SEVCU116_RS06110)

17. Teichoic acid unsubstituted export
   Peptidoglycan polymer (n-1 subunits) + Prenol-45n teichoic acid ⇌ glycerol teichoic acid (n=45), linked, unsubstituted + Undecaprenyl phosphate  (cytosol)
   Genes: (SEVCU116_RS06110 or SEVCU116_RS03365) and (SEVCU116_RS06105 or SEVCU116_RS03360)

18. Polyglycerol-phosphate alpha-glucosyltransferase
   Prenol-45n teichoic acid + 45 UDPglucose ⇌ 45 H+ + Prenol-45n teichoic acid-glucose substituted + 45 UDP  (cytosol)
   Genes: SEVCU116_RS08705 or SEVCU116_RS01215

19. Ethanolamine ammonia-lyase, EC 4.3.1.7
   Ethanolamine → Acetaldehyde + Ammonium  (cytosol)
   Genes: SEVCU116_RS03545 or WP_002435899.1

20. glucosamine-1-phosphate N-acetyltransferase, EC 2.3.1.157
   Acetyl-CoA + D-Glucosamine 1-phosphate → N-Acetyl-D-glucosamine 1-phosphate + CoA + H+  (cytosol)
   Genes: 904334.4.1245_5_4.peg

21. glutamine synthetase (uaaAgld), EC 6.3.1.2
   ATP + Ammonium + Undecaprenyl-diphospho-N-acetylmuramoyl-(N-acetylglucosamine)-L-alanyl-D-glutamyl-L-lysyl-D-alanyl-D-alanine → ADP + H+ + phosphate + Undecaprenyl-diphospho-N-acetylmuramoyl-(N-acetylglucosamine)-L-alanyl-D-glutaminyl-L-lysyl-D-alanyl-D-alanine  (cytosol)
   Genes: SEVCU116_RS10410

22. Hexadecanoyl(palmitoyl)-glycerol-3-phosphate O-acyltransferase
   Glycerol 3-phosphate + fa6coa,Iso-C16:0 CoA Isohexadecanoyl-CoA ⇌ 1-hexadecanoyl-sn-glycerol 3-phosphate + CoA  (cytosol)
   Genes: SEVCU116_RS07250 and SEVCU116_RS10630

23. isoheptadecanoyl-UDP-glucosyltransferase (monoglucosyl)
   1,2-Diisoheptadecanoyl-sn-glycerol + UDPglucose ⇌ H+ + Monoglucosyl-1,2 diisoheptadecanoylglycerol + UDP  (cytosol)
   Genes: SEVCU116_RS09235

24. isoheptadecanoyl-UDP-glucosyltransferase (diglucosyl)
   Monoglucosyl-1,2 diisoheptadecanoylglycerol + UDPglucose ⇌ Diglucosyl-1,2 diisoheptadecanoylglycerol + H+ + UDP  (cytosol)
   Genes: SEVCU116_RS09235

25. isoheptadecanoyl-lipoteichoic acid synthesis (n=24), linked, unsubstituted, EC 2.7.8.12
   24 CDPglycerol + Diglucosyl-1,2 diisoheptadecanoylglycerol ⇌ 24 CMP + 24 H+ + Isoheptadecanoyllipoteichoic acid (n=24), linked, unsubstituted  (cytosol)
   Genes: SEVCU116_RS08130

26. Isoheptadecanoyl-lipoteichoic acid synthesis n=24 linked glucose substituted
   Isoheptadecanoyllipoteichoic acid (n=24), linked, unsubstituted + 24 UDPglucose ⇌ 24 H+ + Isoheptadecanoyllipoteichoic acid (n=24), linked, glucose substituted + 24 UDP  (cytosol)
   Genes: SEVCU116_RS08705 or SEVCU116_RS01215

27. Isoheptadecanoyl-lipoteichoic acid synthesis n=24 unlinked D-alanine substituted
   24 D-alanine + 24 ATP + Isoheptadecanoyllipoteichoic acid (n=24), linked, unsubstituted → 24 AMP + 24 H2O + Isoheptadecanoyllipoteichoic acid (n=24), linked, D-alanine substituted + 24 Diphosphate  (cytosol)
   Genes: SEVCU116_RS08890

28. isoheptadecanoyl-lipoteichoic acid synthesis (n=24), linked, N-acetylglucosamine substituted, EC 2.7.8.-
   Isoheptadecanoyllipoteichoic acid (n=24), linked, unsubstituted + 24 UDP-N-acetyl-alpha-D-glucosamine(2-) ⇌ 24 H+ + Isoheptadecanoyllipoteichoic acid (n=24), linked, N-acetyl-D-glucosamine + 24 UDP  (cytosol)
   Genes: SEVCU116_RS00290

29. isopentadecanoyl-UDP-glucosyltransferase (monoglucosyl)
   1,2-Diisopentadecanoyl-sn-glycerol + UDPglucose ⇌ H+ + Monoglucosyl-1,2 diisopentadecanoylglycerol + UDP  (cytosol)
   Genes: SEVCU116_RS09235

30. isopentadecanoyl-UDP-glucosyltransferase (diglucosyl)
   Monoglucosyl-1,2 diisopentadecanoylglycerol + UDPglucose ⇌ Diglucosyl-1,2 diisopentadecanoylglycerol + H+ + UDP  (cytosol)
   Genes: SEVCU116_RS09235

31. isopentadecanoyl-lipoteichoic acid synthesis (n=24), linked, unsubstituted, EC 2.7.8.12
   24 CDPglycerol + Diglucosyl-1,2 diisopentadecanoylglycerol ⇌ 24 CMP + 24 H+ + Isopentadecanoyllipoteichoic acid (n=24), linked, unsubstituted  (cytosol)
   Genes: SEVCU116_RS08130

32. Isopentadecanoyl-lipoteichoic acid synthesis n=24 linked glucose substituted
   Isopentadecanoyllipoteichoic acid (n=24), linked, unsubstituted + 24 UDPglucose ⇌ 24 H+ + Isopentadecanoyllipoteichoic acid (n=24), linked, glucose substituted + 24 UDP  (cytosol)
   Genes: SEVCU116_RS01215 or SEVCU116_RS08705

33. Isopentadecanoyl-lipoteichoic acid synthesis n=24 unlinked D-alanine substituted
   24 D-alanine + 24 ATP + Isopentadecanoyllipoteichoic acid (n=24), linked, unsubstituted → 24 AMP + 24 H2O + Isopentadecanoyllipoteichoic acid (n=24), linked, D-alanine substituted + 24 Diphosphate  (cytosol)
   Genes: SEVCU116_RS08890

34. isopentadecanoyl-lipoteichoic acid synthesis (n=24), linked, N-acetylglucosamine substituted, EC 2.7.8.-
   Isopentadecanoyllipoteichoic acid (n=24), linked, unsubstituted + 24 UDP-N-acetyl-alpha-D-glucosamine(2-) ⇌ 24 H+ + Isopentadecanoyllipoteichoic acid (n=24), linked, N-acetyl-D-glucosamine + 24 UDP  (cytosol)
   Genes: SEVCU116_RS00290

35. isotetradecanoyl-UDP-glucosyltransferase (monoglucosyl)
   1,2-Diisotetradecanoyl-sn-glycerol + UDPglucose ⇌ H+ + Monoglucosyl-1,2 diisotetradecanoylglycerol + UDP  (cytosol)
   Genes: SEVCU116_RS09235

36. isotetradecanoyl-UDP-glucosyltransferase (diglucosyl)
   Monoglucosyl-1,2 diisotetradecanoylglycerol + UDPglucose ⇌ Diglucosyl-1,2 diisotetradecanoylglycerol + H+ + UDP  (cytosol)
   Genes: SEVCU116_RS09235

37. isotetradecanoyl-lipoteichoic acid synthesis (n=24), linked, unsubstituted, EC 2.7.8.12
   24 CDPglycerol + Diglucosyl-1,2 diisotetradecanoylglycerol ⇌ 24 CMP + 24 H+ + Isotetradecanoyllipoteichoic acid (n=24), linked, unsubstituted  (cytosol)
   Genes: SEVCU116_RS08130

38. Isotetradecanoyl-lipoteichoic acid synthesis n=24 linked glucose substituted
   Isotetradecanoyllipoteichoic acid (n=24), linked, unsubstituted + 24 UDPglucose ⇌ 24 H+ + Isotetradecanoyllipoteichoic acid (n=24), linked, glucose substituted + 24 UDP  (cytosol)
   Genes: SEVCU116_RS08705 or SEVCU116_RS01215

39. Isotetradecanoyl-lipoteichoic acid synthesis n=24 unlinked D-alanine substituted
   24 D-alanine + 24 ATP + Isotetradecanoyllipoteichoic acid (n=24), linked, unsubstituted → 24 AMP + 24 H2O + Isotetradecanoyllipoteichoic acid (n=24), linked, D-alanine substituted + 24 Diphosphate  (cytosol)
   Genes: SEVCU116_RS08890

40. isotetradecanoyl-lipoteichoic acid synthesis (n=24), linked, N-acetylglucosamine substituted, EC 2.7.8.-
   Isotetradecanoyllipoteichoic acid (n=24), linked, unsubstituted + 24 UDP-N-acetyl-alpha-D-glucosamine(2-) ⇌ 24 H+ + Isotetradecanoyllipoteichoic acid (n=24), linked, N-acetyl-D-glucosamine + 24 UDP  (cytosol)
   Genes: SEVCU116_RS00290

41. isohexadecanoyl-UDP-glucosyltransferase (monoglucosyl)
   1,2-Diisohexadecanoyl-sn-glycerol + UDPglucose ⇌ H+ + Monoglucosyl-1,2 diisohexadecanoylglycerol + UDP  (cytosol)
   Genes: SEVCU116_RS09235

42. isohexadecanoyl-UDP-glucosyltransferase (diglucosyl)
   Monoglucosyl-1,2 diisohexadecanoylglycerol + UDPglucose ⇌ Diglucosyl-1,2 diisohexadecanoylglycerol + H+ + UDP  (cytosol)
   Genes: SEVCU116_RS09235

43. isohexadecanoyl-lipoteichoic acid synthesis (n=24), linked, unsubstituted, EC 2.7.8.12
   24 CDPglycerol + Diglucosyl-1,2 diisohexadecanoylglycerol ⇌ 24 CMP + 24 H+ + Isohexadecanoyllipoteichoic acid (n=24), linked, unsubstituted  (cytosol)
   Genes: SEVCU116_RS08130

44. Isohexadecanoyl-lipoteichoic acid synthesis n=24 linked glucose substituted
   Isohexadecanoyllipoteichoic acid (n=24), linked, unsubstituted + 24 UDPglucose ⇌ 24 H+ + Isohexadecanoyllipoteichoic acid (n=24), linked, glucose substituted + 24 UDP  (cytosol)
   Genes: SEVCU116_RS01215 or SEVCU116_RS08705

45. Isohexadecanoyl-lipoteichoic acid synthesis n=24 unlinked D-alanine substituted
   24 D-alanine + 24 ATP + Isohexadecanoyllipoteichoic acid (n=24), linked, unsubstituted → 24 AMP + 24 H2O + Isohexadecanoyllipoteichoic acid (n=24), linked, D-alanine substituted + 24 Diphosphate  (cytosol)
   Genes: SEVCU116_RS08890

46. isohexadecanoyl-lipoteichoic acid synthesis (n=24), linked, N-acetylglucosamine substituted, EC 2.7.8.-
   Isohexadecanoyllipoteichoic acid (n=24), linked, unsubstituted + 24 UDP-N-acetyl-alpha-D-glucosamine(2-) ⇌ 24 H+ + Isohexadecanoyllipoteichoic acid (n=24), linked, N-acetyl-D-glucosamine + 24 UDP  (cytosol)
   Genes: SEVCU116_RS00290

47. Myristoyl-UDP-glucosyltransferase monoglucosyl
   1,2-Diacyl-sn-glycerol (ditetradecanoyl, n-C14:0) + UDPglucose ⇌ H+ + Monoglucosyl-1,2 dimyristoylglycerol + UDP  (cytosol)
   Genes: SEVCU116_RS09235

48. Myristoyl-UDP-glucosyltransferase diglucosyl
   Monoglucosyl-1,2 dimyristoylglycerol + UDPglucose ⇌ Diglucosyl-1,2 dimyristoylglycerol + H+ + UDP  (cytosol)
   Genes: SEVCU116_RS09235

49. myristoyl-lipoteichoic acid synthesis (n=24), linked, unsubstituted, EC 2.7.8.12
   24 CDPglycerol + Diglucosyl-1,2 dimyristoylglycerol ⇌ 24 CMP + 24 H+ + Myristoyllipoteichoic acid (n=24), linked, unsubstituted  (cytosol)
   Genes: SEVCU116_RS08130

50. Myristoyl-lipoteichoic acid synthesis n=24 linked glucose substituted
   Myristoyllipoteichoic acid (n=24), linked, unsubstituted + 24 UDPglucose ⇌ 24 H+ + Myristoyllipoteichoic acid (n=24), linked, glucose substituted + 24 UDP  (cytosol)
   Genes: SEVCU116_RS01215 or SEVCU116_RS08705

51. Myristoyl-lipoteichoic acid synthesis n=24 unlinked D-alanine substituted
   24 D-alanine + 24 ATP + Myristoyllipoteichoic acid (n=24), linked, unsubstituted → 24 AMP + 24 H2O + Myristoyllipoteichoic acid (n=24), linked, D-alanine substituted + 24 Diphosphate  (cytosol)
   Genes: SEVCU116_RS08890

52. myristoyl-lipoteichoic acid synthesis (n=24), linked, N-acetylglucosamine substituted, EC 2.7.8.-
   Myristoyllipoteichoic acid (n=24), linked, unsubstituted + 24 UDP-N-acetyl-alpha-D-glucosamine(2-) ⇌ 24 H+ + Myristoyllipoteichoic acid (n=24), linked, N-acetyl-D-glucosamine + 24 UDP  (cytosol)
   Genes: SEVCU116_RS00290

53. phosphoglucosamine mutase, EC 5.4.2.10
   D-Glucosamine 1-phosphate ⇌ D-Glucosamine 6-phosphate  (cytosol)
   Genes: 904334.4.1011_3.peg or 904334.4.1927_3.peg

54. Palmitoyl-UDP-glucosyltransferase monoglucosyl
   1,2-Diacyl-sn-glycerol (dihexadecanoyl, n-C16:0) + UDPglucose ⇌ H+ + Monoglucosyl-1,2 dipalmitoylglycerol + UDP  (cytosol)
   Genes: SEVCU116_RS09235

55. Palmitoyl-UDP-glucosyltransferase diglucosyl
   Monoglucosyl-1,2 dipalmitoylglycerol + UDPglucose ⇌ Diglucosyl-1,2 dipalmitoylglycerol + H+ + UDP  (cytosol)
   Genes: SEVCU116_RS09235

56. palmitoyl-lipoteichoic acid synthesis (n=24), linked, unsubstituted, EC 2.7.8.12
   24 CDPglycerol + Diglucosyl-1,2 dipalmitoylglycerol ⇌ 24 CMP + 24 H+ + Palmitoyllipoteichoic acid (n=24), linked, unsubstituted  (cytosol)
   Genes: SEVCU116_RS08130

57. Palmitoyl-lipoteichoic acid synthesis n=24 linked glucose substituted
   Palmitoyllipoteichoic acid (n=24), linked, unsubstituted + 24 UDPglucose ⇌ 24 H+ + Palmitoyllipoteichoic acid (n=24), linked, glucose substituted + 24 UDP  (cytosol)
   Genes: SEVCU116_RS01215 or SEVCU116_RS08705

58. Palmitoyl-lipoteichoic acid synthesis n=24 unlinked D-alanine substituted
   24 D-alanine + 24 ATP + Palmitoyllipoteichoic acid (n=24), linked, unsubstituted → 24 AMP + 24 H2O + Palmitoyllipoteichoic acid (n=24), linked, D-alanine substituted + 24 Diphosphate  (cytosol)
   Genes: SEVCU116_RS08890

59. palmitoyl-lipoteichoic acid synthesis (n=24), linked, N-acetylglucosamine substituted, EC 2.7.8.-
   Palmitoyllipoteichoic acid (n=24), linked, unsubstituted + 24 UDP-N-acetyl-alpha-D-glucosamine(2-) ⇌ 24 H+ + Palmitoyllipoteichoic acid (n=24), linked, N-acetyl-D-glucosamine + 24 UDP  (cytosol)
   Genes: SEVCU116_RS00290

60. Stearoyl-glycerol-3-phosphate O-acyltransferase
   Glycerol 3-phosphate + Stearoyl-CoA (n-C18:0CoA) → 1-octadecanoyl-sn-glycerol 3-phosphate + CoA  (cytosol)
   Genes: SEVCU116_RS07250 and SEVCU116_RS10630

61. Stearoyl-UDP-glucosyltransferase monoglucosyl
   1,2-Diacyl-sn-glycerol (dioctadecanoyl, n-C18:0) + UDPglucose → H+ + Monoglucosyl-1,2 distearoylglycerol + UDP  (cytosol)
   Genes: SEVCU116_RS09235

62. Stearoyl-UDP-glucosyltransferase diglucosyl
   Monoglucosyl-1,2 distearoylglycerol + UDPglucose → Diglucosyl-1,2 distearoylglycerol + H+ + UDP  (cytosol)
   Genes: SEVCU116_RS09235

63. stearoyl-lipoteichoic acid synthesis (n=24), linked, unsubstituted, EC 2.7.8.12
   24 CDPglycerol + Diglucosyl-1,2 distearoylglycerol ⇌ 24 CMP + 24 H+ + Stearoyllipoteichoic acid (n=24), linked, unsubstituted  (cytosol)
   Genes: SEVCU116_RS08130

64. Stearoyl-lipoteichoic acsd synthesis n=24 linked glucose substituted
   Stearoyllipoteichoic acid (n=24), linked, unsubstituted + 24 UDPglucose ⇌ 24 H+ + Stearoyllipoteichoic acid (n=24), linked, glucose substituted + 24 UDP  (cytosol)
   Genes: SEVCU116_RS01215 or SEVCU116_RS08705

65. Stearoyl-lipoteichoic acid synthesis n=24 unlinked D-alanine substituted
   24 D-alanine + 24 ATP + Stearoyllipoteichoic acid (n=24), linked, unsubstituted → 24 AMP + 24 H2O + 24 Diphosphate + Stearoyllipoteichoic acid (n=24), linked, D-alanine substituted  (cytosol)
   Genes: SEVCU116_RS08890

66. stearoyl-lipoteichoic acid synthesis (n=24), linked, N-acetylglucosamine substituted, EC 2.7.8.-
   Stearoyllipoteichoic acid (n=24), linked, unsubstituted + 24 UDP-N-acetyl-alpha-D-glucosamine(2-) ⇌ 24 H+ + Stearoyllipoteichoic acid (n=24), linked, N-acetyl-D-glucosamine + 24 UDP  (cytosol)
   Genes: SEVCU116_RS00290

67. Tetradecanoyl-CoA(myristoyl)-glycerol-3-phosphate O-acyltransferase
   Glycerol 3-phosphate + Tetradecanoyl-CoA (n-C14:0CoA) ⇌ 1-tetradecanoyl-sn-glycerol 3-phosphate + CoA  (cytosol)
   Genes: SEVCU116_RS07250 and SEVCU116_RS10630

68. anteisopentadecanoyl-lipoteichoic acid synthesis (n=24), linked, unsubstituted, EC 2.7.8.12
   24 CDPglycerol + Diglucosyl-1,2 dianteisopentadecanoylglycerol ⇌ Anteisopentadecanoyllipoteichoic acid (n=24), linked, unsubstituted + 24 CMP + 24 H+  (cytosol)
   Genes: SEVCU116_RS08130

69. Anteisopentadecanoyl-lipoteichoic acid synthesis n=24 linked glucose substituted
   Anteisopentadecanoyllipoteichoic acid (n=24), linked, unsubstituted + 24 UDPglucose ⇌ Anteisopentadecanoyllipoteichoic acid (n=24), linked, glucose substituted + 24 H+ + 24 UDP  (cytosol)
   Genes: SEVCU116_RS01215 or SEVCU116_RS08705

70. Anteisopentadecanoyl-lipoteichoic acid synthesis n=24 unlinked D-alanine substituted
   Anteisopentadecanoyllipoteichoic acid (n=24), linked, unsubstituted + 24 D-alanine + 24 ATP → Anteisopentadecanoyllipoteichoic acid (n=24), linked, D-alanine substituted + 24 AMP + 24 H2O + 24 Diphosphate  (cytosol)
   Genes: SEVCU116_RS08890

71. anteisopentadecanoyl-lipoteichoic acid synthesis (n=24), linked, N-acetylglucosamine substituted, EC 2.7.8.-
   Anteisopentadecanoyllipoteichoic acid (n=24), linked, unsubstituted + 24 UDP-N-acetyl-alpha-D-glucosamine(2-) ⇌ Anteisopentadecanoyllipoteichoic acid (n=24), linked, N-acetyl-D-glucosamine + 24 H+ + 24 UDP  (cytosol)
   Genes: SEVCU116_RS00290

72. anteisoheptadecanoyl-lipoteichoic acid synthesis (n=24), linked, unsubstituted, EC 2.7.8.12
   24 CDPglycerol + Diglucosyl-1,2 dianteisoheptadecanoylglycerol ⇌ Anteisoheptadecanoyllipoteichoic acid (n=24), linked, unsubstituted + 24 CMP + 24 H+  (cytosol)
   Genes: SEVCU116_RS08130

73. Anteisoheptadecanoyl-lipoteichoic acid synthesis n=24 linked glucose substituted
   Anteisoheptadecanoyllipoteichoic acid (n=24), linked, unsubstituted + 24 UDPglucose ⇌ Anteisoheptadecanoyllipoteichoic acid (n=24), linked, glucose substituted + 24 H+ + 24 UDP  (cytosol)
   Genes: SEVCU116_RS08705 or SEVCU116_RS01215

74. Anteisoheptadecanoyl-lipoteichoic acid synthesis n=24 unlinked D-alanine substituted
   Anteisoheptadecanoyllipoteichoic acid (n=24), linked, unsubstituted + 24 D-alanine + 24 ATP → Anteisoheptadecanoyllipoteichoic acid (n=24), linked, D-alanine substituted + 24 AMP + 24 H2O + 24 Diphosphate  (cytosol)
   Genes: SEVCU116_RS08890

75. anteisoheptadecanoyl-lipoteichoic acid synthesis (n=24), linked, N-acetylglucosamine substituted, EC 2.7.8.-
   Anteisoheptadecanoyllipoteichoic acid (n=24), linked, unsubstituted + 24 UDP-N-acetyl-alpha-D-glucosamine(2-) ⇌ Anteisoheptadecanoyllipoteichoic acid (n=24), linked, N-acetyl-D-glucosamine + 24 H+ + 24 UDP  (cytosol)
   Genes: SEVCU116_RS00290

76. UDP-N-acetylenolpyruvoylglucosamine reductase, EC 1.1.1.158
   H+ + NADPH + UDP-N-acetyl-3-O-(1-carboxyvinyl)-D-glucosamine → NADP+ + UDP-N-acetylmuramate  (cytosol)
   Genes: WP_002433388.1 or SEVCU116_RS05640

77. UDP-N-acetylmuramoyl-L-alanine synthetase, EC 6.3.2.8
   L-alanine + ATP + UDP-N-acetylmuramate → ADP + H+ + phosphate + UDP-N-acetylmuramoyl-L-alanine  (cytosol)
   Genes: SEVCU116_RS01805 or WP_002435902.1

78. UDP-N-acetylmuramoyl-L-alanyl-D-glutamate synthetase, EC 6.3.2.9
   ATP + D-Glutamate + UDP-N-acetylmuramoyl-L-alanine → ADP + H+ + phosphate + UDP-N-acetylmuramoyl-L-alanyl-D-glutamate  (cytosol)
   Genes: SEVCU116_RS07485 or WP_002435137.1

79. UDP-N-acetylmuramoyl-L-alanyl-D-glutamate:L-lysine ligase
   ATP + L-lysine + UDP-N-acetylmuramoyl-L-alanyl-D-glutamate ⇌ ADP + H+ + phosphate + UDP-N-acetylmuramoyl-L-alanyl-alpha-D-glutamyl-L-lysine  (cytosol)
   Genes: SEVCU116_RS11545 or WP_037579433.1

80. UDP-N-acetylmuramoyl-L-alanyl-D-glutamyl-meso-2,6-diaminopimelate synthetase, EC 6.3.2.13
   meso-2,6-Diaminoheptanedioate + ATP + UDP-N-acetylmuramoyl-L-alanyl-D-glutamate → ADP + H+ + phosphate + UDP-N-acetylmuramoyl-L-alanyl-D-gamma-glutamyl-meso-2,6-diaminopimelate  (cytosol)

81. UDP-N-acetylmuramoyl-L-alanyl-D-glutamyl-meso-2,6-diaminopimeloyl-D-alanyl-D-alanine synthetase, EC 6.3.2.15
   D-Alanyl-D-alanine + ATP + UDP-N-acetylmuramoyl-L-alanyl-D-gamma-glutamyl-meso-2,6-diaminopimelate → ADP + H+ + phosphate + UDP-N-acetylmuramoyl-L-alanyl-D-glutamyl-meso-2,6-diaminopimeloyl-D-alanyl-D-alanine  (cytosol)
   Genes: WP_002435756.1

82. Undecaprenyl diphosphate synthase, EC 2.5.1.31
   Farnesyl diphosphate + 8 Isopentenyl diphosphate → 8 Diphosphate + Undecaprenyl diphosphate  (cytosol)
   Genes: SEVCU116_RS07080

83. URFGTT, EC 2.1.1.-
   2-Octaprenyl-6-methoxy-1,4-benzoquinone + S-Adenosyl-L-methionine → 2-Octaprenyl-3-methyl-6-methoxy-1,4-benzoquinone + S-Adenosyl-L-homocysteine + H+  (cytosol)
   Genes: 904334.4.2211_13.peg

Genes: SEVCU116_RS00290, WP_002433307.1, SEVCU116_RS08645, SEVCU116_RS08890, SEVCU116_RS08885, WP_002433359.1, SEVCU116_RS08880, SEVCU116_RS11545, WP_037579433.1, SEVCU116_RS07490, WP_002435205.1, SEVCU116_RS08130, SEVCU116_RS06100, SEVCU116_RS03545, WP_002435899.1, 904334.4.1245_5_4.peg, SEVCU116_RS10410, SEVCU116_RS07250, SEVCU116_RS10630, SEVCU116_RS09235, SEVCU116_RS11105, SEVCU116_RS01760, 904334.4.1011_3.peg, 904334.4.1927_3.peg, SEVCU116_RS08705, SEVCU116_RS01215, SEVCU116_RS03365, SEVCU116_RS06110, SEVCU116_RS06105, SEVCU116_RS03360, WP_002433989.1, SEVCU116_RS10985, SEVCU116_RS07485, WP_002435137.1, SEVCU116_RS01805, WP_002435902.1, WP_002433388.1, SEVCU116_RS05640, WP_002433118.1, SEVCU116_RS05890, SEVCU116_RS07080, WP_002435756.1, 904334.4.2211_13.peg